Organism: Bos taurus
Category: Metabolite Pathway / Metabolic
Propagated by homology from SMP0019082

## Summary
A triglyceride (TG, triacylglycerol, TAG, or triacylglyceride) is an ester derived from glycerol and three fatty acids. Triglycerides are the main constituents of body fat in humans and other animals, as well as vegetable fat. They are also present in the blood to enable the bidirectional transference of adipose fat and blood glucose from the liver, and are a major component of human skin oils. (Wikipedia) De novo biosynthesis of triglycerides is also known as the phosphatidic acid pathway, and it is mainly associated with the liver and adipose tissue. All membrane-localized enzymes are coloured dark green in the image. First, dihydroxyacetone phosphate (or glycerone phosphate) from glycolysis is used by the cytosolic enzyme glycerol-3-phosphate dehydrogenase [NAD(+)] to synthesize sn-glycerol 3-phosphate. Second, the mitochondrial outer membrane enzyme glycerol-3-phosphate acyltransferase esterifies an acyl-group to the sn-1 position of sn-glycerol 3-phosphate to form 1-acyl-sn-glycerol 3-phosphate (lysophosphatidic acid or LPA). The next three steps are localized to the endoplasmic reticulum membrane. The enzyme 1-acyl-sn-glycerol-3-phosphate acyltransferase converts LPA into phosphatidic acid (1,2-diacyl-sn-glycerol 3-phosphate) by esterifying an acyl-group to the sn-2 position of the glycerol backbone. Next, magnesium-dependent phosphatidate phosphatase catalyzes the conversion of phosphatidic acid into diacylglycerol. Last, the enzyme diacylglycerol O-acyltransferase synthesizes triacylglycerol from diacylglycerol and a fatty acyl-CoA.

## Reactions among these elements
1. Dihydroxyacetone phosphate + NADH => Glycerol 3-phosphate + NAD; enzyme: Glycerol-3-phosphate dehydrogenase [NAD(+)], cytoplasmic (GPD1)
2. Eicosanoyl-CoA + Glycerol 3-phosphate => Coenzyme A + LysoPA(20:0/0:0); enzyme: Glycerol-3-phosphate acyltransferase (GNPAT)
3. LysoPA(20:0/0:0) + cis-Vaccenoyl-CoA => Coenzyme A + PA(20:0/18:1(11Z)); enzyme: 1-Acyl-sn-glycerol-3-phosphate acyltransferase
4. PA(20:0/18:1(11Z)) + Water => DG(20:0/18:1(11Z)/0:0) + Phosphate; enzyme: Phosphatidate phosphatase
5. DG(20:0/18:1(11Z)/0:0) + Adrenoyl-CoA => TG(20:0/18:1(11Z)/22:4(7Z,10Z,13Z,16Z)) + Coenzyme A; enzyme: Diacylglycerol O-acyltransferase

## Proteins
Glycerol-3-phosphate dehydrogenase [NAD(+)], cytoplasmic (GPD1, Q5EA88)

## Metabolites
Adrenoyl-CoA; cis-Vaccenoyl-CoA; Coenzyme A; DG(20:0/18:1(11Z)/0:0); Dihydroxyacetone phosphate; Eicosanoyl-CoA; Glycerol 3-phosphate; Hydrogen Ion; LysoPA(20:0/0:0); NAD; NADH; PA(20:0/18:1(11Z)); Phosphate; TG(20:0/18:1(11Z)/22:4(7Z,10Z,13Z,16Z)); Water

## References
PMID 16305752, PMID 16276094, PMID 11860120, PMID 19393038, PMID 11827942, PMID 12077321

Pathway: De Novo Triacylglycerol Biosynthesis TG(20:0/18:1(11Z)/22:4(7Z,10Z,13Z,16Z)) (SMP0152744, PW154413)